AGORA2 Clostridioides difficile 630: Arginine and proline metabolism
Organism: Clostridioides difficile 630
28 reactions and 54 genes.

- 1-Pyrroline-4-hydroxy-2-carboxylate + H2O + H+ <=> 2,5-Dioxopentanoate + Ammonium in the cytosol. 1-Pyrroline-4-hydroxy-2-carboxylate aminohydrolase (decyclizing) (EC 3.5.4.22), encoded by CDIF630_RS09485.
- 5-Deoxyadenosine + H2O => 5-deoxyribose + Adenine in the cytosol. 5-deoxyadenosine nuclosidase, no gene assigned.
- N(2)-acetyl-L-ornithine + Carbamoyl phosphate => N-Acetyl-L-citrulline + phosphate in the cytosol. N-acetylornithine carbamoyltransferase (EC 2.1.3.9), encoded by WP_003430702.1 or WP_003430704.1 or KNZ77_RS17415 or WP_009903779.1.
- trans-Aconitate + S-Adenosyl-L-methionine => E-3-carboxy-2-pentenedioate 6-methyl ester + S-Adenosyl-L-homocysteine in the cytosol. Trans-aconitate methyltransferase (EC 2.1.1.144), encoded by thyX.
- N(2)-acetyl-L-ornithine + 2-Oxoglutarate <=> 2-acetamido-5-oxopentanoate + L-glutamate in the cytosol. acetylornithine transaminase (EC 2.6.1.11), encoded by 272563.8.2139_7.peg.
- N(2)-acetyl-L-ornithine + L-glutamate <=> N-acetyl-L-glutamate(2-) + Ornithine in the cytosol. ornithine transacetylase (EC 2.3.1.35), encoded by 272563.8.324_17.peg or 272563.8.3334_17.peg.
- N-acetyl-L-glutamate(2-) + ATP => N-acetyl-L-gamma-glutamyl phosphate(3-) + ADP in the cytosol. acetylglutamate kinase (EC 2.7.2.8), encoded by 272563.8.2138_19_1.peg.
- 4-Aminobutanoate + L-arginine <=> 4-Guanidinobutanoate + Ornithine in the cytosol. L-Arginine:glycine amidinotransferase, encoded by KNZ77_RS15355 or CDIF630_RS12930 or CDIF630_RS16995 or CDIF630_RS11770 or fsa.
- Ornithine => Ammonium + L-proline in the cytosol. ornithine cyclodeaminase (EC 4.3.1.12), encoded by 272563.8.570.peg.
- NADP+ + L-proline <=> 1-Pyrroline-5-carboxylate + 2 H+ + NADPH in the cytosol. L-ProlineNADP+ 5-oxidoreductase (EC 1.5.1.2), encoded by CDIF630_RS17940 or WP_009898446.1 or proC or CDIF630_RS08385.
- 1-Pyrroline-5-carboxylate + 2 H+ + NADPH => NADP+ + L-proline in the cytosol. Pyrroline-5-Carboxylate Reductase (EC 1.5.1.2), no gene assigned.
- NAD+ + L-proline => 1-Pyrroline-5-carboxylate + 2 H+ + NADH in the cytosol. L-ProlineNAD+ 5-Oxidoreductase (EC 1.5.1.2, 1.5.99.8), encoded by WP_009898446.1 or proC or CDIF630_RS08385 or CDIF630_RS17940.
- FAD + L-proline => 1-Pyrroline-5-carboxylate + FADH2 + H+ in the cytosol. Proline Dehydrogenase (EC 1.5.-.-, 1.5.99.8), no gene assigned.
- L-proline <=> D-proline in the cytosol. proline racemase (EC 5.1.1.4), encoded by KNZ77_RS16095 or CDIF630_RS17715.
- 5-Aminopentanoate + Lipoate <=> dihydrolipoate + H+ + D-proline in the cytosol. 5-Aminopentanoate:lipoate oxidoreductase (cyclizing) (EC 1.4.1.12, 1.21.4.1), encoded by CDIF630_RS17735 or (CDIF630_RS17745 or CDIF630_RS17730 or CDIF630_RS17725) or (CDIF630_RS17745 or CDIF630_RS17725 or CDIF630_RS17730).
- H+ + NADH + D-proline => 5-Aminopentanoate + NAD+ in the cytosol. D-proline reductase (EC 1.21.4.1), no gene assigned.
- S-Adenosyl-L-methionine + H+ => S-Adenosylmethioninamine + CO2 in the cytosol. Adenosylmethionine Decarboxylase (EC 4.1.1.50), encoded by CDIF630_RS05120.
- Allophanate + H2O + 3 H+ => 2 CO2 + 2 Ammonium in the cytosol. allophanate hydrolase (EC 3.5.1.54), encoded by WP_009896290.1 or (CDIF630_RS07830 and CDIF630_RS07825).
- L-arginine + H+ => agmatinium(2+) + CO2 in the cytosol. arginine decarboxylase (EC 4.1.1.19), encoded by WP_011861997.1 or WP_011860979.1 or CDIF630_RS05115.
- agmatinium(2+) + H2O => Putrescine + Urea in the cytosol. agmatinase (EC 3.5.3.11), encoded by speB or CDIF630_RS05130.
- creatinine + H2O + H+ <=> N-Methylhydantoin + Ammonium in the cytosol. Creatinine iminohydrolase, encoded by CDIF630_RS09475.
- 2-Oxoglutarate + erythro-4-hydroxy-L-glutamate(1-) => 4-hydroxy-2-oxoglutarate(2-) + L-glutamate in the cytosol. L-Erythro-4-Hydroxyglutamate:2-Oxoglutarate Aminotransferase (EC 2.6.1.1), encoded by KNZ77_RS11690 or CDIF630_RS06120 or CDIF630_RS15520 or CDIF630_RS12550 or CDIF630_RS13195 or CDIF630_RS18835 or CDIF630_RS18320 or CDIF630_RS00985 or CDIF630_RS07570 or CDIF630_RS13735 or WP_011861705.1 or CDIF630_RS07935 or CDIF630_RS12700.
- gamma-glutamyl-gamma-butyraldehyde + H2O + NADP+ <=> gamma-glutamyl-gamma aminobutyric acid + 2 H+ + NADPH in the cytosol. gamma-glutamyl-gamma aminobutyric acid dehydrogenase (EC 1.2.1.-), encoded by CDIF630_RS17645 or KNZ77_RS16025.
- gamma-glutamyl-gamma-butyraldehyde + H2O + NAD+ <=> gamma-glutamyl-gamma aminobutyric acid + 2 H+ + NADH in the cytosol. Gamma-glutamyl-gamma aminobutyric acid dehydrogenase, NAD (EC 1.2.1.-), encoded by CDIF630_RS17645 or KNZ77_RS16025.
- Glutathionylspermidine + H2O => Reduced glutathione + Spermidine in the cytosol. Glutathionylspermidine amidase (EC 3.5.1.78), encoded by CDIF630_RS17420.
- trans-4-hydroxy-L-proline => 1-Pyrroline-5-carboxylate + H2O + H+ in the cytosol. Hydroxyproline dehydratase, no gene assigned.
- 5-Methylthioadenosine + H2O => 5-Methylthio-D-ribose + Adenine in the cytosol. methylthioadenosine nucleosidase (EC 3.2.2.16), encoded by (CDIF630_RS14200 or CDIF630_RS14385) and (CDIF630_RS14385 or CDIF630_RS14200).
- trans-4-hydroxy-L-proline + FAD <=> L-1-Pyrroline-3-hydroxy-5-carboxylate + FADH2 + H+ in the cytosol. Proline dehydrogenase (trans-4-Hydroxy-L-proline) (EC 1.5.99.8), no gene assigned.